Phenylalanine, tyrosine and tryptophan biosynthesis in an organism or community that the file does not name
Subsystem of MEint3864 (celawson87/reverseEcology), a genome-scale metabolic model of an organism or community that the file does not name. It holds 8 reactions and 8 genes.
The model file names no subsystems; reactions are grouped by the subsystem or pathway that their identifiers have in BiGG, VMH, KEGG or MetaCyc, so a group may be only a fragment of its pathway.

- Phosphoenolpyruvate + D-Erythrose4-phosphate => DAHP in the cytosol. Phosphoenolpyruvate:D-erythrose-4-phosphate (EC 2.5.1.54, 4.1.2.15), encoded by unknown genes and (MEint3864_CDS_1119 or MEint3864_CDS_828).
- 1-(2-carboxyphenylamino)-1-deoxyribulose 5-phosphate => Indoleglycerol phosphate in the cytosol. 1-(2-Carboxyphenylamino)-1-deoxy-D-ribulose-5-phosphate (EC 4.1.1.48), encoded by MEint3864_CDS_1380.
- Indoleglycerol phosphate <=> Glyceraldehyde3-phosphate + indol in the cytosol. (1S,2R)-1-C-(indol-3-yl)glycerol 3-phosphate (EC 4.1.2.8, 4.2.1.20), encoded by MEint3864_CDS_1378 and MEint3864_CDS_1379.
- L-Serine + indol => L-Tryptophan in the cytosol. L-Serine hydro-lyase (adding indoleglycerol-phosphate) (EC 4.2.1.122, 4.2.1.20), encoded by MEint3864_CDS_1378 and MEint3864_CDS_1379.
- Prephenate => Phenylpyruvate in the cytosol. Prephenate hydro-lyase (decarboxylating) (EC 4.2.1.51, 4.2.1.91), encoded by MEint3864_CDS_1428.
- Chorismate => Pyruvate + Anthranilate in the cytosol. Chorismate pyruvate-lyase (amino-accepting) (EC 4.1.3.27), encoded by unknown gene and MEint3864_CDS_1381.
- Anthranilate + PRPP => N-5-phosphoribosyl-anthranilate in the cytosol. N-(5-Phospho-D-ribosyl)anthranilate:pyrophosphate (EC 2.4.2.18), encoded by MEint3864_CDS_878.
- L-Glutamine + Chorismate => Pyruvate + L-Glutamate + Anthranilate in the cytosol. Chorismate pyruvate-lyase (amino-accepting) (EC 4.1.3.27), encoded by unknown gene and MEint3864_CDS_1381.